536232.3 (emmamglass/PATHGENN): Ubiquinone and other terpenoid-quinone biosynthesis
Organism: Clostridium botulinum A2 str. Kyoto
14 reactions and 27 genes.
The model file names no subsystems; reactions are grouped by the subsystem or pathway that their identifiers have in BiGG, VMH, KEGG or MetaCyc, so a group may be only a fragment of its pathway.
Gene identifiers with a prefix, such as sng:SNE_A15350, appear to be sequence matches in KEGG and can belong to other species.

- 2-Polyprenyl-6-methoxy-1,4-benzoquinone + S-Adenosyl-L-methionine <-> 2-Polyprenyl-3-methyl-6-methoxy-1,4-benzoquinone + S-Adenosyl-homocysteine + H+ in the cytosol. R08774 (EC 2.1.1.201), encoded by sng:SNE_A15350 or hali:BV210_09165 or mac:MA_4347 or mfi:DSM1535_1297 or laj:A0128_20985 or cby:CLM_0551.
- 2dmmq7 + S-Adenosyl-L-methionine <-> mql7 + S-Adenosyl-homocysteine + H+ in the cytosol. S-Adenosyl-L-Methione:Demethylmenaquinone Methyltransferase (EC 2.1.1.163), encoded by sng:SNE_A15350 or hali:BV210_09165 or mac:MA_4347 or mfi:DSM1535_1297 or laj:A0128_20985 or cby:CLM_0551.
- Demethylmenaquinol + S-Adenosyl-L-methionine <-> Menaquinol + S-Adenosyl-homocysteine + H+ in the cytosol. S-adenosyl-L-methione:demethylmenaquinol methyltransferase (EC 2.1.1.163), encoded by sng:SNE_A15350 or hali:BV210_09165 or mac:MA_4347 or mfi:DSM1535_1297 or laj:A0128_20985 or cby:CLM_0551.
- 2-Octaprenyl-3-methyl-5-hydroxy-6-methoxy-1,4-benzoquinone + S-Adenosyl-L-methionine <-> Ubiquinone-8 + S-Adenosyl-homocysteine + 3 H+ in the cytosol. R05614 (EC 2.1.1.64), encoded by abao:BEQ56_10890 or blau:DQQ01_10870 or tme:Tmel_1581 or cohn:KCTCHS21_33550.
- 2-Octaprenyl-6-hydroxyphenol + S-Adenosyl-L-methionine <-> 2-Octaprenyl-6-methoxyphenol + S-Adenosyl-homocysteine + H+ in the cytosol. S-Adenosyl-L-Methionine:3-(All-Trans-Octaprenyl)Benzene-1,2-Diol 2-O-Methyltransferase (EC 2.1.1.222), encoded by abao:BEQ56_10890 or blau:DQQ01_10870 or tme:Tmel_1581 or cohn:KCTCHS21_33550.
- 3-Polyprenylcatechol + S-Adenosyl-L-methionine <-> 2-Polyprenyl-6-methoxyphenol + S-Adenosyl-homocysteine + H+ in the cytosol. S-Adenosyl-L-Methionine:3-Polyprenylcatechol 1-O-Methyltransferase; (EC 2.1.1.-, 2.1.1.222), encoded by abao:BEQ56_10890 or blau:DQQ01_10870 or tme:Tmel_1581 or cohn:KCTCHS21_33550.
- 2-Polyprenyl-3-methyl-5-hydroxy-6-methoxy-1,4-benzoquinone + S-Adenosyl-L-methionine <-> S-Adenosyl-homocysteine + Q in the cytosol. R08781 (EC 2.1.1.114, 2.1.1.64), encoded by abao:BEQ56_10890 or blau:DQQ01_10870 or tme:Tmel_1581 or cohn:KCTCHS21_33550.
- NADH + H+ + mql7 <-> NAD + Menaquinol in the cytosol. Nadh:Menaquinone Oxidoreductase (EC 1.6.5.2), encoded by cby:CLM_0992 or pact:CA264_10595 or dwd:DSCW_49790 or mtp:Mthe_1261 or bum:AXG89_36695 or dat:HRM2_16600 or adv:DJ533_04000 or squ:E4343_00110.
- 2-Octaprenyl-6-methoxy-1,4-benzoquinone + S-Adenosyl-L-methionine -> 2-Octaprenyl-3-methyl-6-methoxy-1,4-benzoquinone + S-Adenosyl-homocysteine + H+ in the cytosol. rxn03397_c (EC 2.1.1.201), encoded by sng:SNE_A15350 or hali:BV210_09165 or mac:MA_4347 or mfi:DSM1535_1297 or laj:A0128_20985 or cby:CLM_0551.
- Demethylphylloquinone + S-Adenosyl-L-methionine -> Vitamin K1 + S-Adenosyl-homocysteine + H+ in the cytosol. rxn04674 (EC 2.1.1.163), encoded by sng:SNE_A15350 or hali:BV210_09165 or mac:MA_4347 or mfi:DSM1535_1297 or laj:A0128_20985 or cby:CLM_0551.
- L-Tyrosine + 2-Oxoglutarate <-> p-hydroxyphenylpyruvate + L-Glutamate in the cytosol. Tyrosine Transaminase (EC 2.6.1.1, 2.6.1.5, 2.6.1.57), encoded by cby:CLM_2691 or cby:CLM_1169 or pbs:Plabr_3956 or pho:PH0771 or mdv:C5Q96_00430 or cbo:CBO1804 or cby:CLM_1812.
- delta-Tocopherol + S-Adenosyl-L-methionine -> beta-Tocopherol + S-Adenosyl-homocysteine + H+ in the cytosol. RXN-2562 (EC 2.1.1.95), encoded by lep:Lepto7376_4312.
- gamma-Tocopherol + S-Adenosyl-L-methionine -> Vitamin E + S-Adenosyl-homocysteine + H+ in the cytosol. S-adenosyl-L-methionine:gamma-tocopherol 5-O-methyltransferase (EC 2.1.1.95), encoded by lep:Lepto7376_4312.
- 4-Hydroxybenzoyl-CoA + H2O -> 4-Hydroxybenzoate + CoA + H+ in the cytosol. 4-Hydroxybenzoyl-CoA hydrolase (EC 3.1.2.23), encoded by zal:AZF00_05625.

Genes: sng:SNE_A15350, hali:BV210_09165, mac:MA_4347, mfi:DSM1535_1297, laj:A0128_20985, cby:CLM_0551, cby:CLM_2691, cby:CLM_1169, pbs:Plabr_3956, pho:PH0771, mdv:C5Q96_00430, cbo:CBO1804, cby:CLM_1812, cby:CLM_0992, pact:CA264_10595, dwd:DSCW_49790, mtp:Mthe_1261, bum:AXG89_36695, dat:HRM2_16600, adv:DJ533_04000, squ:E4343_00110, lep:Lepto7376_4312, abao:BEQ56_10890, blau:DQQ01_10870, tme:Tmel_1581, cohn:KCTCHS21_33550, zal:AZF00_05625